Streptomycin biosynthesis in an organism or community that the file does not name
Subsystem of bin22.mdl (vicru93/Community-scale-metabolic-modelling-in-AD), a genome-scale metabolic model of an organism or community that the file does not name. It holds 6 reactions and 9 genes.
The model file names no subsystems; reactions are grouped by the subsystem or pathway that their identifiers have in BiGG, VMH, KEGG or MetaCyc, so a group may be only a fragment of its pathway.

1. dTTP:alpha-D-glucose-1-phosphate thymidylyltransferase, EC 2.7.7.24
   Glucose-1-phosphate + TTP => PPi + dTDPglucose  (cytosol)
   Genes: Bifidobacterium_thermacidophilum_Num2.CDS.374 and Bifidobacterium_thermacidophilum_Num2.CDS.374_mRNA

2. dTDPglucose 4,6-hydro-lyase, EC 4.2.1.46
   dTDPglucose => H2O + dTDP-4-oxo-6-deoxy-D-glucose  (cytosol)
   Genes: Bifidobacterium_thermacidophilum_Num2.CDS.372_mRNA and Bifidobacterium_thermacidophilum_Num2.CDS.372

3. dTDP-4-dehydro-6-deoxy-D-glucose 3,5-epimerase, EC 5.1.3.13
   dTDP-4-oxo-6-deoxy-D-glucose <=> dTDP-4-oxo-L-rhamnose  (cytosol)
   Genes: Bifidobacterium_thermacidophilum_Num2.CDS.373

4. dTDP-6-deoxy-L-mannose:NADP+ 4-oxidoreductase, EC 1.1.1.133
   NADP + dTDP-rhamnose <=> NADPH + H+ + dTDP-4-oxo-L-rhamnose  (cytosol)
   Genes: Bifidobacterium_thermacidophilum_Num2.CDS.373

5. 1D-myo-inositol-3-phosphate lyase (isomerizing), EC 5.5.1.4
   D-glucose-6-phosphate <=> Inositol 3-phosphate  (cytosol)
   Genes: Bifidobacterium_thermacidophilum_Num2.CDS.1100_mRNA and Bifidobacterium_thermacidophilum_Num2.CDS.1100

6. 1D-myo-Inositol 3-phosphate phosphohydrolase, EC 3.1.3.25
   H2O + Inositol 3-phosphate => Phosphate + L-Inositol  (cytosol)
   Genes: Bifidobacterium_thermacidophilum_Num2.CDS.1392_mRNA and Bifidobacterium_thermacidophilum_Num2.CDS.1392